Pathway: Metabolic pathways - Methylophaga frappieri (part 6 of 6)
KEGG pathway mec01100
Organism: Methylophaga frappieri (Prokaryotes > Bacteria > other Gammaproteobacteria > Methylophaga)
Derived from the reference map by orthology, which does not show that the pathway is active here.
Only part of this genome's gene assignments is listed here.

[Further reactions]
  D-Arginine <=> 5-Guanidino-2-oxopentanoate. D-Arginine + 2-Oxo acid <=> 5-Guanidino-2-oxopentanoate + D-Amino acid (R02924, EC 2.6.1.21). Catalysed by D-alanine transaminase: Q7C_1170.
  Indole <=> L-Tryptophan. L-Serine + Indole <=> L-Tryptophan + H2O (R00674, EC 4.2.1.20). Catalysed by tryptophan synthase alpha chain: Q7C_2527; tryptophan synthase beta chain: Q7C_2526.
  Pyridoxal phosphate <=> Pyridoxamine phosphate. Pyridoxamine phosphate + H2O + Oxygen <=> Pyridoxal phosphate + Ammonia + Hydrogen peroxide (R00277, EC 1.4.3.5). Catalysed by pyridoxamine 5'-phosphate oxidase: Q7C_2032.
  O-Phospho-L-serine <=> L-Cysteine. O-Phospho-L-serine + Hydrogen sulfide <=> L-Cysteine + Orthophosphate (R07274, EC 2.5.1.47). Catalysed by cysteine synthase: Q7C_1713.
  Thymine <=> Thymidine. Thymidine + Orthophosphate <=> Thymine + 2-Deoxy-D-ribose 1-phosphate (R01570, EC 2.4.2.2). Catalysed by purine/pyrimidine-nucleoside phosphorylase: Q7C_1124.
  dTTP <=> dTMP. dTTP + H2O <=> dTMP + Diphosphate (R11323, EC 3.6.1.9, 3.6.1.-). Catalysed by nucleoside triphosphate diphosphatase: Q7C_57; nucleoside triphosphate pyrophosphatase: Q7C_591.
  dTMP <=> Thymine. dTMP + H2O <=> Thymine + 2-Deoxy-D-ribose 1-phosphate (R12956, EC 3.2.2.10). Catalysed by pyrimidine/purine-5'-nucleotide nucleosidase: Q7C_2179.
  Thymidine <=> dTMP. dTMP + H2O <=> Thymidine + Orthophosphate (R01569, EC 3.1.3.5, 3.1.3.89). Catalysed by 5'-nucleotidase: Q7C_2668; 5'/3'-nucleotidase: Q7C_1379; 5'-nucleotidase: Q7C_806.
  7,8-Diaminononanoate <=> 8-Amino-7-(carboxyamino)nonanoate. 7,8-Diaminononanoate + CO2 <=> 8-Amino-7-(carboxyamino)nonanoate (R12933, EC 6.3.3.3). Catalysed by dethiobiotin synthetase: Q7C_1313.
  Biotin <=> Biotinyl-5'-AMP. ATP + Biotin <=> Diphosphate + Biotinyl-5'-AMP (R01074, EC 6.3.4.15). Catalysed by BirA family transcriptional regulator, biotin operon repressor / biotin---[acetyl-CoA-carboxylase] ligase: Q7C_618.
  Biotinyl-5'-AMP <=> Holo-[carboxylase]. Biotinyl-5'-AMP + Apo-[carboxylase] <=> AMP + Holo-[carboxylase] (R05145, EC 6.3.4.15). Catalysed by BirA family transcriptional regulator, biotin operon repressor / biotin---[acetyl-CoA-carboxylase] ligase: Q7C_618.
  Urea <=> HCO3-. Urea + 2 H2O <=> HCO3- + 2 Ammonia (R13420, EC 3.5.1.5). Catalysed by urease subunit alpha: Q7C_1877; urease subunit beta: Q7C_1878; urease subunit gamma: Q7C_1879.
  HCO3- <=> CO2. HCO3- + H+ <=> CO2 + H2O (R10092, EC 4.2.1.1). Catalysed by carbonic anhydrase: Q7C_1016.
  Maltose <=> D-Glucose. Amylose + n D-Glucose <=> n Maltose (R05196, EC 2.4.1.25). Catalysed by 4-alpha-glucanotransferase: Q7C_1001.
  S-Adenosyl-L-homocysteine <=> S-Inosyl-L-homocysteine. S-Adenosyl-L-homocysteine + H2O <=> S-Inosyl-L-homocysteine + Ammonia (R00193, EC 3.5.4.28). Catalysed by 5-methylthioadenosine/S-adenosylhomocysteine deaminase: Q7C_984.
  4a-Hydroxytetrahydrobiopterin <=> Dihydrobiopterin. 4a-Hydroxytetrahydrobiopterin <=> Dihydrobiopterin + H2O (R04734, EC 4.2.1.96). Catalysed by 4a-hydroxytetrahydrobiopterin dehydratase: Q7C_1.
  Tetrahydrobiopterin <=> 7,8-Dihydrobiopterin. Tetrahydrobiopterin + NADP+ <=> 7,8-Dihydrobiopterin + NADPH + H+ (R11765, EC 1.5.1.3). Catalysed by dihydrofolate reductase: Q7C_1970.
  O-Acetyl-L-serine <=> S-Sulfo-L-cysteine. O-Acetyl-L-serine + Thiosulfate <=> S-Sulfo-L-cysteine + Acetate (R03132, EC 2.5.1.144). Catalysed by S-sulfo-L-cysteine synthase (O-acetyl-L-serine-dependent): Q7C_413.
  Reduced FMN <=> Prenylated FMNH2. Dimethylallyl phosphate + Reduced FMN <=> Prenylated FMNH2 + Orthophosphate (R11225, EC 2.5.1.129). Catalysed by flavin prenyltransferase: Q7C_2371.
  5,6,7,8-Tetrahydromethanopterin + Formaldehyde <=> 5,10-Methylenetetrahydromethanopterin. 5,6,7,8-Tetrahydromethanopterin + Formaldehyde <=> 5,10-Methylenetetrahydromethanopterin + H2O (R08058, EC 4.2.1.147). Catalysed by 5,6,7,8-tetrahydromethanopterin hydro-lyase: Q7C_1775, Q7C_2566, Q7C_8.
  Molybdoenzyme molybdenum cofactor <=> Guanylyl molybdenum cofactor. Molybdoenzyme molybdenum cofactor + GTP <=> Guanylyl molybdenum cofactor + Diphosphate (R11581, EC 2.7.7.77). Catalysed by molybdopterin-guanine dinucleotide biosynthesis protein: Q7C_682.
  Propanoate <=> Propanoyl-CoA. ATP + Propanoate + CoA <=> AMP + Diphosphate + Propanoyl-CoA (R00925, EC 6.2.1.1). Catalysed by acetyl-CoA synthetase: Q7C_55.
  myo-Inositol 4-phosphate <=> myo-Inositol. myo-Inositol 4-phosphate + H2O <=> myo-Inositol + Orthophosphate (R01186, EC 3.1.3.25). Catalysed by myo-inositol-1(or 4)-monophosphatase: Q7C_2259, Q7C_437.
  Glycerone <=> Glycerone phosphate. Phosphoenolpyruvate + Glycerone <=> Pyruvate + Glycerone phosphate (R01012, EC 2.7.1.121). Catalysed by phosphoenolpyruvate---glycerone phosphotransferase subunit DhaK: Q7C_1676; phosphoenolpyruvate---glycerone phosphotransferase subunit DhaL: Q7C_1675.
  Agmatine <=> N1-[(S)-3-amino-3-carboxypropyl]agmatine. N1-[(S)-3-amino-3-carboxypropyl]agmatine + NADP+ + H2O <=> Agmatine + L-Aspartate 4-semialdehyde + NADPH + H+ (R13291, EC 1.5.1.55). Catalysed by carboxyaminopropylagmatine dehydrogenase: Q7C_158.
  N1-[(S)-3-amino-3-carboxypropyl]agmatine <=> N1-(3-Aminopropyl)agmatine. N1-[(S)-3-amino-3-carboxypropyl]agmatine <=> N1-(3-Aminopropyl)agmatine + CO2 (R13284, EC 4.1.1.127). Catalysed by carboxyaminopropylagmatine decarboxylase: Q7C_157.
  N1-(3-Aminopropyl)agmatine <=> Spermidine. N1-(3-Aminopropyl)agmatine + H2O <=> Spermidine + Urea (R10347, EC 3.5.3.24). Catalysed by N1-aminopropylagmatine ureohydrolase: Q7C_156.
  sn-Glycerol 3-phosphate <=> Glycerone phosphate. sn-Glycerol 3-phosphate + NAD+ <=> Glycerone phosphate + NADH + H+ (R00842, EC 1.1.1.94). Catalysed by glycerol-3-phosphate dehydrogenase (NAD(P)+): Q7C_2012.
  sn-Glycerol 3-phosphate <=> Glycerone phosphate. sn-Glycerol 3-phosphate + NADP+ <=> Glycerone phosphate + NADPH + H+ (R00844, EC 1.1.1.94). Catalysed by glycerol-3-phosphate dehydrogenase (NAD(P)+): Q7C_2012.
  sn-Glycerol 3-phosphate <=> 1-Acyl-sn-glycerol 3-phosphate. Acyl phosphate + sn-Glycerol 3-phosphate <=> 1-Acyl-sn-glycerol 3-phosphate + Orthophosphate (R12241, EC 2.3.1.275). Catalysed by acyl phosphate:glycerol-3-phosphate acyltransferase: Q7C_2017.
  1-Organyl-2-lyso-sn-glycero-3-phosphocholine <=> 1-Radyl-2-acyl-sn-glycero-3-phosphocholine. 1-Radyl-2-acyl-sn-glycero-3-phosphocholine + H2O <=> 1-Organyl-2-lyso-sn-glycero-3-phosphocholine + Carboxylate (R07387, EC 3.1.1.4). Catalysed by phospholipase A1/A2: Q7C_2104.
  1,2-Diacyl-sn-glycerol <=> Phosphatidate. ATP + 1,2-Diacyl-sn-glycerol <=> ADP + Phosphatidate (R02240, EC 2.7.1.107). Catalysed by diacylglycerol kinase (ATP): Q7C_1924.
  Phytic acid <=> D-myo-Inositol 1,2,4,5,6-pentakisphosphate. Phytic acid + H2O <=> D-myo-Inositol 1,2,4,5,6-pentakisphosphate + Orthophosphate (R03371, EC 3.1.3.8). Catalysed by 3-phytase: Q7C_368.
  Phosphatidylethanolamine <=> Phosphatidate. Phosphatidylethanolamine + H2O <=> Ethanolamine + Phosphatidate (R02051, EC 3.1.4.4). Catalysed by phospholipase D1/2: Q7C_2072.
  CDP-diacylglycerol <=> Phosphatidylglycerophosphate. CDP-diacylglycerol + sn-Glycerol 3-phosphate <=> CMP + Phosphatidylglycerophosphate (R01801, EC 2.7.8.5). Catalysed by CDP-diacylglycerol---glycerol-3-phosphate 3-phosphatidyltransferase: Q7C_1085.
  Phosphatidylglycerophosphate <=> Phosphatidylglycerol. Phosphatidylglycerophosphate + H2O <=> Phosphatidylglycerol + Orthophosphate (R02029, EC 3.1.3.27). Catalysed by phosphatidylglycerophosphatase A: Q7C_899.
  CDP-diacylglycerol + Phosphatidylglycerol <=> Cardiolipin. Phosphatidylglycerol + CDP-diacylglycerol <=> Cardiolipin + CMP (R02030, EC 2.7.8.41). Catalysed by cardiolipin synthase (CMP-forming): Q7C_2637.
  D-Glucose 6-phosphate <=> D-Glucose. ATP + D-Glucose <=> ADP + D-Glucose 6-phosphate (R00299, EC 2.7.1.2). Catalysed by glucokinase: Q7C_1279.
  D-Glucose 6-phosphate <=> D-Fructose 6-phosphate (R00771, EC 5.3.1.9). Catalysed by glucose-6-phosphate isomerase: Q7C_1005.
  D-Ornithine <=> 5-Amino-2-oxopentanoic acid. D-Ornithine + 2-Oxo acid <=> 5-Amino-2-oxopentanoic acid + D-Amino acid (R02459, EC 2.6.1.21). Catalysed by D-alanine transaminase: Q7C_1170.
  Glutathione <=> Cys-Gly. Glutathione + H2O <=> Cys-Gly + L-Glutamate (R00494, EC 3.4.19.13). Catalysed by gamma-glutamyltranspeptidase / glutathione hydrolase: Q7C_642.
  Cys-Gly <=> Glycine + L-Cysteine. Cys-Gly + H2O <=> L-Cysteine + Glycine (R00899, EC 3.4.11.1, 3.4.11.2). Catalysed by leucyl aminopeptidase: Q7C_2501; aminopeptidase N: Q7C_148.
  Glutathione <=> (5-L-Glutamyl)-L-amino acid. Glutathione + L-Amino acid <=> Cys-Gly + (5-L-Glutamyl)-L-amino acid (R01262, EC 2.3.2.2). Catalysed by gamma-glutamyltranspeptidase / glutathione hydrolase: Q7C_642.
  R-S-Glutathione <=> R-S-Cysteinylglycine. R-S-Glutathione + H2O <=> R-S-Cysteinylglycine + L-Glutamate (R03916, EC 2.3.2.2). Catalysed by gamma-glutamyltranspeptidase / glutathione hydrolase: Q7C_642.
  R-S-Cysteinylglycine <=> S-Substituted L-cysteine. R-S-Cysteinylglycine + H2O <=> S-Substituted L-cysteine + Glycine (R04951, EC 3.4.11.1, 3.4.11.2). Catalysed by leucyl aminopeptidase: Q7C_2501; aminopeptidase N: Q7C_148.
  Glutathione disulfide <=> Glutathione. 2 Glutathione + NADP+ <=> Glutathione disulfide + NADPH + H+ (R00115, EC 1.8.1.7). Catalysed by glutathione reductase (NADPH): Q7C_2071.
  Glutathione disulfide <=> Glutathione. Hydrogen peroxide + 2 Glutathione <=> Glutathione disulfide + 2 H2O (R00274, EC 1.11.1.9). Catalysed by glutathione peroxidase: Q7C_228.
  Glutathione disulfide <=> Glutathione. 2 Glutathione + ROOH <=> Glutathione disulfide + H2O + ROH (R12578, EC 1.11.1.27). Catalysed by glutaredoxin/glutathione-dependent peroxiredoxin: Q7C_1096.
  L-Fuculose 1-phosphate <=> Glycerone phosphate. L-Fuculose 1-phosphate <=> Glycerone phosphate + (S)-Lactaldehyde (R02262, EC 4.1.2.17). Catalysed by L-fuculose-phosphate aldolase: Q7C_1384.
  Peptide <=> L-Proline. Peptide + H2O <=> L-Proline + Peptide (R00135, EC 3.4.11.5). Catalysed by proline iminopeptidase: Q7C_445.
  4-Hydroxy-2-oxoglutarate <=> Glyoxylate. 4-Hydroxy-2-oxoglutarate <=> Pyruvate + Glyoxylate (R00470, EC 4.1.3.42). Catalysed by 2-dehydro-3-deoxyphosphogluconate aldolase / (4S)-4-hydroxy-2-oxoglutarate aldolase: Q7C_2535.
  Formamide <=> Ammonia. Formamide + H2O <=> Formate + Ammonia (R00524, EC 3.5.1.49). Catalysed by formamidase: Q7C_1887.
  ITP <=> IMP. ITP + H2O <=> IMP + Diphosphate (R00720, EC 3.6.1.66). Catalysed by XTP/dITP diphosphohydrolase: Q7C_1336; nucleoside triphosphate diphosphatase: Q7C_57.
  ITP <=> IDP. ATP + IDP <=> ADP + ITP (R00722, EC 2.7.4.6). Catalysed by nucleoside-diphosphate kinase: Q7C_1011.
  Ethanol <=> Acetaldehyde. Ethanol + NADP+ <=> Acetaldehyde + NADPH + H+ (R00746, EC 1.1.1.2). Catalysed by alcohol dehydrogenase (NADP+): Q7C_751.
  Sucrose 6'-phosphate <=> UDP-glucose. UDP-glucose + D-Fructose 6-phosphate <=> UDP + Sucrose 6'-phosphate (R00766, EC 2.4.1.14). Catalysed by sucrose-phosphate synthase: Q7C_247.
  ADP-ribose <=> D-Ribose 5-phosphate. ADP-ribose + H2O <=> AMP + D-Ribose 5-phosphate (R01054, EC 3.6.1.13, 3.6.1.-). Catalysed by ADP-ribose diphosphatase: Q7C_2632.
  Acyl-[acyl-carrier protein] <=> trans-2,3-Dehydroacyl-[acyl-carrier protein]. Acyl-[acyl-carrier protein] + NADP+ <=> trans-2,3-Dehydroacyl-[acyl-carrier protein] + NADPH + H+ (R01404, EC 1.3.1.10). Catalysed by enoyl-[acyl-carrier protein] reductase I: Q7C_2516.
  D-Xylose <=> D-Xylonolactone. D-Xylose + NAD+ <=> D-Xylonolactone + NADH + H+ (R01429, EC 1.1.1.121, 1.1.1.175). Catalysed by D-xylose 1-dehydrogenase (NADP+, D-xylono-1,5-lactone-forming): Q7C_1095.
  D-Xylose <=> D-Xylonolactone. D-Xylose + NADP+ <=> D-Xylonolactone + NADPH + H+ (R01430, EC 1.1.1.179). Catalysed by D-xylose 1-dehydrogenase (NADP+, D-xylono-1,5-lactone-forming): Q7C_1095.
  Cob(I)alamin <=> Cobamide coenzyme. ATP + Cob(I)alamin <=> Triphosphate + Cobamide coenzyme (R01492, EC 2.5.1.17). Catalysed by cob(I)alamin adenosyltransferase: Q7C_2475.
  Deoxycytidine <=> dCMP. dCMP + H2O <=> Deoxycytidine + Orthophosphate (R01664, EC 3.1.3.5, 3.1.3.89). Catalysed by 5'-nucleotidase: Q7C_2668; 5'/3'-nucleotidase: Q7C_1379; 5'-nucleotidase: Q7C_806.
  Pyridoxal <=> Pyridoxamine. Pyridoxamine + H2O + Oxygen <=> Pyridoxal + Ammonia + Hydrogen peroxide (R01710, EC 1.4.3.5). Catalysed by pyridoxamine 5'-phosphate oxidase: Q7C_2032.
  Pyridoxal <=> Pyridoxine. Pyridoxine + Oxygen <=> Pyridoxal + Hydrogen peroxide (R01711, EC 1.4.3.5). Catalysed by pyridoxamine 5'-phosphate oxidase: Q7C_2032.
  (R)-S-Lactoylglutathione <=> (R)-Lactate. (R)-S-Lactoylglutathione + H2O <=> Glutathione + (R)-Lactate (R01736, EC 3.1.2.6). Catalysed by hydroxyacylglutathione hydrolase: Q7C_1017, Q7C_2137.
  O-Acetyl-L-homoserine <=> L-Homoserine. Acetyl-CoA + L-Homoserine <=> CoA + O-Acetyl-L-homoserine (R01776, EC 2.3.1.31). Catalysed by homoserine O-acetyltransferase/O-succinyltransferase: Q7C_1632.
  Mannitol <=> D-Mannitol 1-phosphate. D-Mannitol 1-phosphate + H2O <=> Mannitol + Orthophosphate (R02167, EC 3.1.3.22). Catalysed by mannitol-1-/sugar-/sorbitol-6-/2-deoxyglucose-6-phosphatase: Q7C_974.
  Arachidonate <=> Phosphatidylcholine. Phosphatidylcholine + H2O <=> 1-Acyl-sn-glycero-3-phosphocholine + Arachidonate (R01317, EC 3.1.1.4). Catalysed by phospholipase A1/A2: Q7C_2104.
  Nicotinamide-beta-riboside <=> Nicotinamide D-ribonucleotide. Nicotinamide D-ribonucleotide + H2O <=> Nicotinamide-beta-riboside + Orthophosphate (R02323, EC 3.1.3.5). Catalysed by 5'-nucleotidase: Q7C_2668; 5'/3'-nucleotidase: Q7C_1379.
  Nicotinamide D-ribonucleotide <=> NAD+. NAD+ + H2O <=> AMP + Nicotinamide D-ribonucleotide (R00103, EC 3.6.1.9). Catalysed by nucleoside triphosphate diphosphatase: Q7C_57.
  Nicotinamide D-ribonucleotide <=> NAD+. ATP + Nicotinamide D-ribonucleotide <=> Diphosphate + NAD+ (R00137, EC 2.7.7.18). Catalysed by nicotinate-nucleotide adenylyltransferase: Q7C_595.
  Nicotinamide D-ribonucleotide <=> Nicotinate D-ribonucleotide. Nicotinamide D-ribonucleotide + H2O <=> Nicotinate D-ribonucleotide + Ammonia (R02322, EC 3.5.1.42). Catalysed by nicotinamide-nucleotide amidase: Q7C_219.
  Deoxyuridine <=> dUMP. dUMP + H2O <=> Deoxyuridine + Orthophosphate (R02102, EC 3.1.3.5, 3.1.3.89). Catalysed by 5'-nucleotidase: Q7C_2668; 5'/3'-nucleotidase: Q7C_1379; 5'-nucleotidase: Q7C_806.
  beta-D-Fructose 6-phosphate <=> alpha-D-Glucose 6-phosphate. alpha-D-Glucose 6-phosphate <=> beta-D-Fructose 6-phosphate (R02740, EC 5.3.1.9). Catalysed by glucose-6-phosphate isomerase: Q7C_1005.
  3-Oxoacyl-[acyl-carrier protein] <=> (3R)-3-Hydroxyacyl-[acyl-carrier protein]. (3R)-3-Hydroxyacyl-[acyl-carrier protein] + NADP+ <=> 3-Oxoacyl-[acyl-carrier protein] + NADPH + H+ (R02767, EC 1.1.1.100). Catalysed by 3-oxoacyl-[acyl-carrier protein] reductase: Q7C_2682.
  (3R)-3-Hydroxyacyl-[acyl-carrier protein] <=> trans-2,3-Dehydroacyl-[acyl-carrier protein]. (3R)-3-Hydroxyacyl-[acyl-carrier protein] <=> trans-2,3-Dehydroacyl-[acyl-carrier protein] + H2O (R10208, EC 4.2.1.59). Catalysed by 3-hydroxyacyl-[acyl-carrier protein] dehydratase / trans-2-decenoyl-[acyl-carrier protein] isomerase: Q7C_700; 3-hydroxyacyl-[acyl-carrier-protein] dehydratase: Q7C_712.
  UDP-N-acetylmuramoyl-L-alanine <=> UDP-N-acetylmuramoyl-L-alanyl-D-glutamate. ATP + UDP-N-acetylmuramoyl-L-alanine + D-Glutamate <=> ADP + Orthophosphate + UDP-N-acetylmuramoyl-L-alanyl-D-glutamate (R02783, EC 6.3.2.9). Catalysed by UDP-N-acetylmuramoylalanine--D-glutamate ligase: Q7C_871.
  UDP-N-acetylmuramoyl-L-alanyl-gamma-D-glutamyl-L-lysine <=> UDPMurNAc(oyl-L-Ala-D-gamma-Glu-L-Lys-D-Ala-D-Ala). ATP + UDP-N-acetylmuramoyl-L-alanyl-gamma-D-glutamyl-L-lysine + D-Alanyl-D-alanine <=> ADP + Orthophosphate + UDPMurNAc(oyl-L-Ala-D-gamma-Glu-L-Lys-D-Ala-D-Ala) (R04573, EC 6.3.2.10). Catalysed by UDP-N-acetylmuramoyl-tripeptide--D-alanyl-D-alanine ligase: Q7C_873.
  UDPMurNAc(oyl-L-Ala-D-gamma-Glu-L-Lys-D-Ala-D-Ala) <=> MurAc(oyl-L-Ala-D-gamma-Glu-L-Lys-D-Ala-D-Ala)-diphospho-undecaprenol. UDPMurNAc(oyl-L-Ala-D-gamma-Glu-L-Lys-D-Ala-D-Ala) + di-trans,poly-cis-Undecaprenyl phosphate <=> UMP + MurAc(oyl-L-Ala-D-gamma-Glu-L-Lys-D-Ala-D-Ala)-diphospho-undecaprenol (R05629, EC 2.7.8.13). Catalysed by phospho-N-acetylmuramoyl-pentapeptide-transferase: Q7C_872.
  MurAc(oyl-L-Ala-D-gamma-Glu-L-Lys-D-Ala-D-Ala)-diphospho-undecaprenol <=> Undecaprenyl-diphospho-N-acetylmuramoyl-(N-acetylglucosamine)-L-alanyl-gamma-D-glutamyl-L-lysyl-D-alanyl-D-alanine. MurAc(oyl-L-Ala-D-gamma-Glu-L-Lys-D-Ala-D-Ala)-diphospho-undecaprenol + UDP-N-acetyl-alpha-D-glucosamine <=> Undecaprenyl-diphospho-N-acetylmuramoyl-(N-acetylglucosamine)-L-alanyl-gamma-D-glutamyl-L-lysyl-D-alanyl-D-alanine + UDP (R05662, EC 2.4.1.227). Catalysed by UDP-N-acetylglucosamine--N-acetylmuramyl-(pentapeptide) pyrophosphoryl-undecaprenol N-acetylglucosamine transferase: Q7C_869.
  XTP <=> Xanthosine 5'-phosphate. XTP + H2O <=> Xanthosine 5'-phosphate + Diphosphate (R02720, EC 3.6.1.66). Catalysed by XTP/dITP diphosphohydrolase: Q7C_1336.
  Pantetheine <=> Pantetheine 4'-phosphate. ATP + Pantetheine <=> ADP + Pantetheine 4'-phosphate (R02971, EC 2.7.1.33). Catalysed by type III pantothenate kinase: Q7C_619.
  UDP-N-acetylmuramoyl-L-alanine <=> UDP-N-acetylmuramate. ATP + UDP-N-acetylmuramate + L-Alanine <=> ADP + Orthophosphate + UDP-N-acetylmuramoyl-L-alanine (R03193, EC 6.3.2.8). Catalysed by UDP-N-acetylmuramate--alanine ligase: Q7C_868.
  3'-AMP <=> Adenosine. 3'-AMP + H2O <=> Adenosine + Orthophosphate (R01562, EC 3.1.3.6). Catalysed by 5'/3'-nucleotidase: Q7C_1379.
  3'-UMP <=> Uridine. 3'-UMP + H2O <=> Uridine + Orthophosphate (R01877, EC 3.1.3.6). Catalysed by 5'/3'-nucleotidase: Q7C_1379.
  Carbamate <=> Carbamoyl phosphate. ATP + Carbamate <=> ADP + Carbamoyl phosphate (R01395, EC 6.3.5.5). Catalysed by carbamoyl-phosphate synthase large subunit: Q7C_1222; carbamoyl-phosphate synthase small subunit: Q7C_1223.
  L-Selenocysteine <=> L-Alanine + Hydrogen selenide. L-Selenocysteine + Reduced acceptor <=> Hydrogen selenide + L-Alanine + Acceptor (R03599, EC 4.4.1.16). Catalysed by cysteine desulfurase / selenocysteine lyase: Q7C_274.
  Linoleate <=> Phosphatidylcholine. Phosphatidylcholine + H2O <=> 1-Acyl-sn-glycero-3-phosphocholine + Linoleate (R07064, EC 3.1.1.4). Catalysed by phospholipase A1/A2: Q7C_2104.
  Glutaminyl-tRNA <=> L-Glutamine. ATP + L-Glutamine + tRNA(Gln) <=> AMP + Diphosphate + Glutaminyl-tRNA (R03652, EC 6.1.1.18). Catalysed by glutaminyl-tRNA synthetase: Q7C_777.
  Phylloquinone <=> Phylloquinol. Phylloquinone + NADH + H+ <=> Phylloquinol + NAD+ (R03816, EC 1.6.5.2). Catalysed by NAD(P)H dehydrogenase (quinone): Q7C_615.
  Glutaminyl-tRNA <=> L-Glutamyl-tRNA(Gln). Glutaminyl-tRNA + L-Glutamate + Orthophosphate + ADP <=> L-Glutamyl-tRNA(Gln) + L-Glutamine + ATP + H2O (R03905, EC 6.3.5.7). Catalysed by aspartyl-tRNA(Asn)/glutamyl-tRNA(Gln) amidotransferase subunit A: Q7C_1180; aspartyl-tRNA(Asn)/glutamyl-tRNA(Gln) amidotransferase subunit B: Q7C_1761; aspartyl-tRNA(Asn)/glutamyl-tRNA(Gln) amidotransferase subunit C: Q7C_1179.
  3'-CMP <=> Cytidine. 3'-CMP + H2O <=> Cytidine + Orthophosphate (R02370, EC 3.1.3.6). Catalysed by 5'/3'-nucleotidase: Q7C_1379.
  O-1-Alk-1-enyl-2-acyl-sn-glycero-3-phosphoethanolamine <=> 2-Acyl-1-(1-alkenyl)-sn-glycero-3-phosphate. O-1-Alk-1-enyl-2-acyl-sn-glycero-3-phosphoethanolamine + H2O <=> 2-Acyl-1-(1-alkenyl)-sn-glycero-3-phosphate + Ethanolamine (R07385, EC 3.1.4.4). Catalysed by phospholipase D1/2: Q7C_2072.
  L-Selenocystathionine <=> Selenohomocysteine. L-Selenocystathionine + H2O <=> Selenohomocysteine + Ammonia + Pyruvate (R04941, EC 4.4.1.13). Catalysed by cysteine-S-conjugate beta-lyase: Q7C_1382.
  Selenohomocysteine <=> L-Selenomethionine. Selenohomocysteine + 5-Methyltetrahydropteroyltri-L-glutamate <=> L-Selenomethionine + Tetrahydropteroyltri-L-glutamate (R09365, EC 2.1.1.13, 2.1.1.14). Catalysed by 5-methyltetrahydrofolate--homocysteine methyltransferase: Q7C_1306; 5-methyltetrahydropteroyltriglutamate--homocysteine methyltransferase: Q7C_2003, Q7C_2028.
  L-Selenomethionine <=> Selenomethionyl-tRNA(Met). ATP + L-Selenomethionine + tRNA(Met) <=> AMP + Diphosphate + Selenomethionyl-tRNA(Met) (R04773, EC 6.1.1.10). Catalysed by methionyl-tRNA synthetase: Q7C_253.
  Guanosine 3'-phosphate <=> Guanosine. Guanosine 3'-phosphate + H2O <=> Guanosine + Orthophosphate (R02148, EC 3.1.3.6). Catalysed by 5'/3'-nucleotidase: Q7C_1379.
  Ethanol <=> Acetaldehyde. Ethanol + 2 Ferricytochrome c <=> 2 Ferrocytochrome c + Acetaldehyde + 2 H+ (R05198, EC 1.1.2.8). Catalysed by alcohol dehydrogenase (cytochrome c): Q7C_1053.
  Chloroacetaldehyde <=> 2-Chloroethanol. 2-Chloroethanol + 2 Ferricytochrome c <=> Chloroacetaldehyde + 2 Ferrocytochrome c + 2 H+ (R05285, EC 1.1.2.8). Catalysed by alcohol dehydrogenase (cytochrome c): Q7C_1053.
  Chloroacetaldehyde <=> 2-Chloroethanol. 2-Chloroethanol + 2 Ferricytochrome cL <=> Chloroacetaldehyde + 2 Ferrocytochrome cL + 2 H+ (R09128, EC 1.1.2.7). Catalysed by methanol dehydrogenase (cytochrome c) subunit 1: Q7C_2125; methanol dehydrogenase (cytochrome c) subunit 2: Q7C_2122.
  cis-2-Chloro-4-carboxymethylenebut-2-en-1,4-olide <=> 2-Chloromaleylacetate. cis-2-Chloro-4-carboxymethylenebut-2-en-1,4-olide + H2O <=> 2-Chloromaleylacetate (R05511, EC 3.1.1.45). Catalysed by carboxymethylenebutenolidase: Q7C_2588.
  1-(1-Alkenyl)-sn-glycero-3-phosphoethanolamine <=> O-1-Alk-1-enyl-2-acyl-sn-glycero-3-phosphoethanolamine. O-1-Alk-1-enyl-2-acyl-sn-glycero-3-phosphoethanolamine + H2O <=> 1-(1-Alkenyl)-sn-glycero-3-phosphoethanolamine + Carboxylate (R07379, EC 3.1.1.4). Catalysed by phospholipase A1/A2: Q7C_2104.
  4-Fluoromuconolactone <=> 2-Maleylacetate. 4-Fluoromuconolactone + H2O <=> 2-Maleylacetate + Hydrofluoric acid (R08121, EC 3.1.1.45). Catalysed by carboxymethylenebutenolidase: Q7C_2588.
  Ethanol <=> Acetaldehyde. Ethanol + 2 Ferricytochrome cL <=> Acetaldehyde + 2 Ferrocytochrome cL + 2 H+ (R09127, EC 1.1.2.7). Catalysed by methanol dehydrogenase (cytochrome c) subunit 1: Q7C_2125; methanol dehydrogenase (cytochrome c) subunit 2: Q7C_2122.
  (S)-2-Aminobutanoate <=> 2-Oxobutanoate. (S)-2-Aminobutanoate + 2-Oxoglutarate <=> 2-Oxobutanoate + L-Glutamate (R10991, EC 2.6.1.42). Catalysed by branched-chain amino acid aminotransferase: Q7C_1737.
  (S)-2-Aminobutanoate <=> gamma-L-Glutamyl-L-2-aminobutyrate. ATP + L-Glutamate + (S)-2-Aminobutanoate <=> ADP + Orthophosphate + gamma-L-Glutamyl-L-2-aminobutyrate (R10993, EC 6.3.2.2). Catalysed by glutamate---cysteine ligase: Q7C_1763.
  gamma-L-Glutamyl-L-2-aminobutyrate <=> Ophthalmate. ATP + gamma-L-Glutamyl-L-2-aminobutyrate + Glycine <=> ADP + Orthophosphate + Ophthalmate (R10994, EC 6.3.2.3). Catalysed by glutathione synthase: Q7C_2190.
  H. pylori KDO2-lipid IVA <=> Stearoyl-KDO2-lipid IVA. Octadecanoyl-[acyl-carrier protein] + H. pylori KDO2-lipid IVA <=> Stearoyl-KDO2-lipid IVA + Acyl-carrier protein (R12193, EC 2.3.1.-). Catalysed by Kdo2-lipid IVA lauroyltransferase/acyltransferase: Q7C_1610.
  Acyl-[acyl-carrier protein] <=> Acyl phosphate. Acyl-[acyl-carrier protein] + Orthophosphate <=> Acyl phosphate + Acyl-carrier protein (R12240, EC 2.3.1.274). Catalysed by phosphate acyltransferase: Q7C_2679.
  Acyl-[acyl-carrier protein] + Malonyl-[acyl-carrier protein] <=> 3-Oxoacyl-[acyl-carrier protein] + CO2 + Acyl-carrier protein (R02768, EC 2.3.1.179, 2.3.1.41). Catalysed by 3-oxoacyl-[acyl-carrier-protein] synthase I: Q7C_699; 3-oxoacyl-[acyl-carrier-protein] synthase II: Q7C_2684.

[Other genes on the map]
  Q7C_459: Cytochrome c oxidase subunit CcoN [K00404; EC 7.1.1.9]
  Q7C_458: cytochrome c oxidase cbb3-type subunit II [K00405]
  Q7C_456: cytochrome c oxidase cbb3-type subunit III [K00406]
  Q7C_457: cytochrome c oxidase cbb3-type subunit IV [K00407]
  Q7C_2216: Ubiquinol-cytochrome C reductase iron-sulfur subunit [K00411; EC 7.1.1.8]
  Q7C_2215: ubiquinol-cytochrome c reductase cytochrome b subunit [K00412]
  Q7C_2214: ubiquinol-cytochrome c reductase cytochrome c1 subunit [K00413]
  Q7C_338: Fatty acid desaturase, Delta-9 fatty acid desaturase [K00507; EC 1.14.19.1]
  Q7C_1918: F-type H+-transporting ATPase subunit a [K02108]
  Q7C_1916: F-type H+-transporting ATPase subunit b [K02109]
  Q7C_1917: F-type H+-transporting ATPase subunit c [K02110]
  Q7C_1914: ATP synthase alpha chain [K02111; EC 7.1.2.2, 7.2.2.1]
  Q7C_1912: ATP synthase beta chain [K02112; EC 7.1.2.2, 7.2.2.1]
  Q7C_1915: F-type H+-transporting ATPase subunit delta [K02113]
  Q7C_1911: F-type H+-transporting ATPase subunit epsilon [K02114]
  Q7C_1913: F-type H+-transporting ATPase subunit gamma [K02115]
  Q7C_2237: Lipopolysaccharide heptosyltransferase I [K02841; EC 2.4.99.23]
  Q7C_2255: ADP-heptose--lipooligosaccharide heptosyltransferase II [K02843; EC 2.4.99.24]
  Q7C_2248: UDP-glucose:(heptosyl)LPS alpha-1,3-glucosyltransferase [K02844; EC 2.4.1.-]
  Q7C_2249: Lipopolysaccharide core biosynthesis protein WaaP, heptosyl-I-kinase [K02848; EC 2.7.1.235]
  Q7C_875: Cell division protein FtsI (Peptidoglycan synthetase) [K03587; EC 3.4.16.4]
  Q7C_2550: Monofunctional biosynthetic peptidoglycan transglycosylase [K03814; EC 2.4.99.28]
  Q7C_1996: NADH dehydrogenase [K03885; EC 1.6.5.9]
  Q7C_2148: Multimodular transpeptidase-transglycosylase [K05365; EC 2.4.99.28, 3.4.16.4]
  Q7C_1790: Multimodular transpeptidase-transglycosylase [K05366; EC 2.4.99.28, 3.4.16.4]
  Q7C_1175: Penicillin-binding protein 2 (PBP-2) [K05515; EC 3.4.16.4]
  Q7C_1171: D-alanyl-D-alanine carboxypeptidase [K07258; EC 3.4.16.4]
  Q7C_2559: D-alanyl-D-alanine carboxypeptidase [K07259; EC 3.4.16.4, 3.4.21.-]
  Q7C_2124: mxaJ protein [K16254]
  Q7C_2123: cytochrome c-L [K16255]
  Q7C_2118: MxaC, protein involved in Ca2+ insertion into methanol dehydrogenase [K16257]

[Modules complete in this genome]
  Valine/isoleucine biosynthesis, pyruvate => valine / 2-oxobutanoate => isoleucine (M00019)
  Serine biosynthesis, glycerate-3P => serine (M00020)
  Cysteine biosynthesis, serine => cysteine (M00021)
  Shikimate pathway, phosphoenolpyruvate + erythrose-4P => chorismate (M00022)
  Tryptophan biosynthesis, chorismate => tryptophan (M00023)
  Histidine biosynthesis, PRPP => histidine (M00026)
  Ornithine biosynthesis, glutamate => ornithine (M00028)
  De novo purine biosynthesis, PRPP + glutamine => IMP (M00048)
  Adenine ribonucleotide biosynthesis, IMP => ADP,ATP (M00049)
  Guanine ribonucleotide biosynthesis, IMP => GDP,GTP (M00050)
  Pyrimidine ribonucleotide biosynthesis, UMP => UDP/UTP,CDP/CTP (M00052)
  Cytochrome c oxidase, cbb3-type (M00156)
  Ectoine biosynthesis, aspartate => ectoine (M00033)
  Deoxyribonucleotide biosynthesis, ADP/GDP/CDP/UDP => dATP/dGTP/dCTP/dUTP (M00053)
  beta-Oxidation, acyl-CoA synthesis (M00086)
  CMP-KDO biosynthesis, ribulose-5P => CMP-KDO (M00063)
  C1-unit interconversion, prokaryotes (M00140)
  Citrate cycle, first carbon oxidation, oxaloacetate => 2-oxoglutarate (M00010)
  Glycolysis, core module involving three-carbon compounds (M00002)
  Pentose phosphate pathway (Pentose phosphate cycle) (M00004)
  PRPP biosynthesis, ribose-5P => PRPP (M00005)
  Pentose phosphate pathway, oxidative phase, glucose-6P => ribulose-5P (M00006)
  NAD biosynthesis, aspartate => quinolinate => NAD (M00115)
  Ubiquinone biosynthesis, prokaryotes, chorismate (+ polyprenyl-PP) => ubiquinol (M00117)
  Glutathione biosynthesis, glutamate => glutathione (M00118)
  Pentose phosphate pathway, non-oxidative phase, fructose-6P => ribose-5P (M00007)
  Entner-Doudoroff pathway, glucose-6P => glyceraldehyde-3P + pyruvate (M00008)
  Proline biosynthesis, glutamate => proline (M00015)
  Lysine biosynthesis, succinyl-DAP pathway, aspartate => lysine (M00016)
  Threonine biosynthesis, aspartate => homoserine => threonine (M00018)
  Coenzyme A biosynthesis, pantothenate => CoA (M00120)
  Heme biosynthesis, plants and bacteria, glutamate => heme (M00121)
  Biotin biosynthesis, pimeloyl-ACP/CoA => biotin (M00123)
  Cytochrome bc1 complex respiratory unit (M00151)
  UDP-Glc biosynthesis, Glc => UDP-Glc (M00549)
  Assimilatory nitrate reduction, nitrate => ammonia (M00531)
  Isoleucine biosynthesis, threonine => 2-oxobutanoate => isoleucine (M00570)
  Pimeloyl-ACP biosynthesis, BioC-BioH pathway, malonyl-ACP => pimeloyl-ACP (M00572)
  F-type ATPase, prokaryotes and chloroplasts (M00157)
  Pentose phosphate pathway, archaea, fructose-6P => ribose-5P (M00580)
  Leucine biosynthesis, 2-oxoisovalerate => 2-oxoisocaproate (M00432)
  Fatty acid biosynthesis, initiation (M00082)
  Fatty acid biosynthesis, elongation (M00083)
  Pyruvate oxidation, pyruvate => acetyl-CoA (M00307)
  Phosphatidylethanolamine (PE) biosynthesis, PA => PS => PE (M00093)
  Arginine biosynthesis, ornithine => arginine (M00844)
  Siroheme biosynthesis, glutamyl-tRNA => siroheme (M00846)
  dTDP-L-Rha biosynthesis, Glc-1P => dTDP-L-Rha (M00793)
  Glycogen biosynthesis, glucose-1P => glycogen/starch (M00854)
  Lipoic acid biosynthesis, plants and bacteria, octanoyl-ACP => dihydrolipoyl-E2/H (M00881)
  Molybdenum cofactor biosynthesis, GTP => molybdenum cofactor (M00880)
  Pyrimidine deoxyribonucleotide biosynthesis, UDP => dTTP (M00938)
  UDP-GlcNAc biosynthesis, prokaryotes, Fru-6P => UDP-GlcNAc (M00909)
  UDP-MurNAc biosynthesis, Fru-6P => UDP-MurNAc (M00995)
  PreQ1 biosynthesis, GTP => 7-Aminomethyl-7-deazaguanine (M00988)
  UDP-QuiNAc biosynthesis, UDP-GlcNAc => UDP-QuiNAc (M01009)
  UDP-MurNAc biosynthesis, anhMurNAc => UDP-MurNAc (M00996)
  Sulfide oxidation, sulfide => sulfur (M00985)
  GDP-Man biosynthesis, Fru-6P => GDP-Man (M01000)
  GDP-6-deoxy-Tal biosynthesis, GDP-Man => GDP-6-deoxy-Tal (M01019)

[Related pathways]
  Glycolysis / Gluconeogenesis; Citrate cycle (TCA cycle); Pentose phosphate pathway; Pentose and glucuronate interconversions; Fructose and mannose metabolism; Galactose metabolism; Fatty acid biosynthesis; Mycolic acid biosynthesis; Ubiquinone and other terpenoid-quinone biosynthesis; Oxidative phosphorylation; Arginine biosynthesis; Purine metabolism; Pyrimidine metabolism; Alanine, aspartate and glutamate metabolism; Glycine, serine and threonine metabolism; Monobactam biosynthesis; Cysteine and methionine metabolism; Valine, leucine and isoleucine degradation; Valine, leucine and isoleucine biosynthesis; Lysine biosynthesis; Lysine degradation; Arginine and proline metabolism; Carbapenem biosynthesis; Histidine metabolism; Tyrosine metabolism; Phenylalanine metabolism; Chlorocyclohexane and chlorobenzene degradation; Fluorobenzoate degradation; Tryptophan metabolism; Phenylalanine, tyrosine and tryptophan biosynthesis; Novobiocin biosynthesis; beta-Alanine metabolism; Selenocompound metabolism; Cyanoamino acid metabolism; D-Amino acid metabolism; Glutathione metabolism; Starch and sucrose metabolism; Amino sugar and nucleotide sugar metabolism; Streptomycin biosynthesis; Polyketide sugar unit biosynthesis; Acarbose and validamycin biosynthesis; Lipopolysaccharide biosynthesis; O-Antigen nucleotide sugar biosynthesis; Exopolysaccharide biosynthesis; Peptidoglycan biosynthesis; Teichoic acid biosynthesis; Glycerolipid metabolism; Inositol phosphate metabolism; Glycerophospholipid metabolism; Ether lipid metabolism; alpha-Linolenic acid metabolism; Pyruvate metabolism; Toluene degradation; Chloroalkane and chloroalkene degradation; Glyoxylate and dicarboxylate metabolism; Propanoate metabolism; Butanoate metabolism; C5-Branched dibasic acid metabolism; One carbon pool by folate; Methane metabolism; Carbon fixation by Calvin cycle; Other carbon fixation pathways; Thiamine metabolism; Riboflavin metabolism; Vitamin B6 metabolism; Nicotinate and nicotinamide metabolism; Pantothenate and CoA biosynthesis; Biotin metabolism; Lipoic acid metabolism; Folate biosynthesis; Porphyrin metabolism; Terpenoid backbone biosynthesis; Carotenoid biosynthesis; Nitrogen metabolism; Sulfur metabolism; Biosynthesis of various plant secondary metabolites; Biosynthesis of unsaturated fatty acids; Biosynthesis of siderophore group nonribosomal peptides
